# Inositol phosphate metabolism - Enterobacter cloacae ECNIH4
KEGG pathway ecln00562
Organism: Enterobacter cloacae ECNIH4 (Prokaryotes > Bacteria > Enterobacteria > Enterobacter)
The steps and any description are KEGG's general ones. This genome's genes are matched to them by orthology.
Class: Metabolism > Carbohydrate metabolism

## Reactions
1D-myo-Inositol 3-phosphate => myo-Inositol. 1D-myo-Inositol 3-phosphate + H2O <=> myo-Inositol + Orthophosphate (R01187, EC 3.1.3.25). Catalysed by myo-inositol-1(or 4)-monophosphatase: ECNIH4_06175.
Inositol 1-phosphate => myo-Inositol. Inositol 1-phosphate + H2O <=> myo-Inositol + Orthophosphate (R01185, EC 3.1.3.25). Catalysed by myo-inositol-1(or 4)-monophosphatase: ECNIH4_06175.
myo-Inositol <=> 2,4,6/3,5-Pentahydroxycyclohexanone. myo-Inositol + NAD+ <=> 2,4,6/3,5-Pentahydroxycyclohexanone + NADH + H+ (R01183, EC 1.1.1.18). Catalysed by myo-inositol 2-dehydrogenase / D-chiro-inositol 1-dehydrogenase: ECNIH4_06380.
2,4,6/3,5-Pentahydroxycyclohexanone <=> 3D-3,5/4-Trihydroxycyclohexane-1,2-dione. 2,4,6/3,5-Pentahydroxycyclohexanone <=> 3D-3,5/4-Trihydroxycyclohexane-1,2-dione + H2O (R02782, EC 4.2.1.44). Catalysed by inosose dehydratase: ECNIH4_06410.
3D-3,5/4-Trihydroxycyclohexane-1,2-dione => 5-Deoxy-D-glucuronate. 3D-3,5/4-Trihydroxycyclohexane-1,2-dione + H2O <=> 5-Deoxy-D-glucuronate (R08603, EC 3.7.1.22). Catalysed by 3D-(3,5/4)-trihydroxycyclohexane-1,2-dione acylhydrolase (decyclizing): ECNIH4_06375.
5-Deoxy-D-glucuronate <=> 2-Deoxy-5-keto-D-gluconic acid (R08503, EC 5.3.1.30). Catalysed by 5-deoxy-glucuronate isomerase: ECNIH4_06415.
2-Deoxy-5-keto-D-gluconic acid => 2-Deoxy-5-keto-D-gluconic acid 6-phosphate. 2-Deoxy-5-keto-D-gluconic acid + ATP <=> 2-Deoxy-5-keto-D-gluconic acid 6-phosphate + ADP (R05661, EC 2.7.1.92). Catalysed by 5-dehydro-2-deoxygluconokinase: ECNIH4_06405.
3-Oxopropanoate => Acetyl-CoA. 3-Oxopropanoate + CoA + NAD+ <=> Acetyl-CoA + CO2 + NADH + H+ (R00705, EC 1.2.1.18, 1.2.1.27). Catalysed by malonate-semialdehyde dehydrogenase (acetylating) / methylmalonate-semialdehyde dehydrogenase: ECNIH4_06370.
3-Oxopropanoate => Acetyl-CoA. 3-Oxopropanoate + CoA + NADP+ <=> Acetyl-CoA + CO2 + NADPH + H+ (R00706, EC 1.2.1.18). Catalysed by malonate-semialdehyde dehydrogenase (acetylating) / methylmalonate-semialdehyde dehydrogenase: ECNIH4_06370.
Glycerone phosphate => D-Glyceraldehyde 3-phosphate. D-Glyceraldehyde 3-phosphate <=> Glycerone phosphate (R01015, EC 5.3.1.1). Catalysed by triosephosphate isomerase (TIM): ECNIH4_22285.
myo-Inositol 4-phosphate => myo-Inositol. myo-Inositol 4-phosphate + H2O <=> myo-Inositol + Orthophosphate (R01186, EC 3.1.3.25). Catalysed by myo-inositol-1(or 4)-monophosphatase: ECNIH4_06175.
1D-chiro-Inositol <=> 1-Keto-D-chiro-inositol. 1D-chiro-Inositol + NAD+ <=> 1-Keto-D-chiro-inositol + NADH + H+ (R09951, EC 1.1.1.369). Catalysed by myo-inositol 2-dehydrogenase / D-chiro-inositol 1-dehydrogenase: ECNIH4_06380.
